A KEGG organism pathway
Organism: Mesorhizobium sp. M9A.F.Ca.ET.002.03.1.2 (Prokaryotes > Bacteria > Alphaproteobacteria > Mesorhizobium)
Derived from the reference map by orthology, which does not show that the pathway is active here.

## Genes
  EJ066_05745: aromatic amino acid lyase [K01745; EC 4.3.1.3]
  hutH (EJ066_20200): histidine ammonia-lyase [K01745; EC 4.3.1.3]
  EJ066_21800: histidine ammonia-lyase [K01745; EC 4.3.1.3]
  EJ066_27325: histidine ammonia-lyase [K01745; EC 4.3.1.3]
  EJ066_11405: glycosyltransferase [K29114; EC 2.4.1.-]

The pathway described above: Cornified envelope formation - Mesorhizobium sp. M9A.F.Ca.ET.002.03.1.2
KEGG pathway mesm04382
Class: Organismal Systems > Development and regeneration
